Phosphonate and phosphinate metabolism in Cellulomonas flavigena (strain ATCC 482 / DSM 20109 / NCIB 8073 / NRS 134)
Subsystem of Path2Models BMID000000140743, a genome-scale metabolic model of Cellulomonas flavigena (strain ATCC 482 / DSM 20109 / NCIB 8073 / NRS 134). It holds 1 reaction and 3 genes.
The model assigns no subsystems; reactions are grouped by the KEGG pathway of their KEGG reaction, so a group may be only a fragment of its pathway. Arrows are two-way because the pipeline did not curate directions.

- H(+) + CoA + N-acetyl demethylphosphinothricin <-> acetyl-CoA(4-) + demethyl-phosphinothricin in the intracellular. acetyl-CoA:demethylphosphinothricin N-acetyltransferase (EC 2.3.1.-), encoded by Cfla_0386 or Cfla_3467 or Cfla_3655. KEGG R08871.

Genes: Cfla_0386, Cfla_3467, Cfla_3655